Squalene and cholesterol synthesis in Streptococcus sp. I-G2
Subsystem of AGORA 1.03 Streptococcus sp. I-G2, a genome-scale metabolic model of Streptococcus sp. I-G2. It holds 5 reactions and 5 genes.

1. Hydroxymethylglutaryl CoA synthase (HMGCOAS), EC 2.3.3.10
   CoA + H+ + Hydroxymethylglutaryl-CoA <=> Acetoacetyl-CoA + Acetyl-CoA + H2O  (cytosol)
   Genes: 1156431.4.peg.1186

2. Mevalonate Kinase (ATP) Cytosol (MEVK1c)
   ATP + (R)-mevalonate => (R)-5-phosphonatomevalonate(3-) + ADP + H+  (cytosol)
   Genes: 1156431.4.peg.1191

3. Phosphomevalonate Kinase, Cytosol (PMEVKc)
   (R)-5-phosphonatomevalonate(3-) + ATP => (R)-5-Diphosphomevalonate + ADP  (cytosol)
   Genes: 1156431.4.peg.1189

4. Diphosphomevalonate Decarboxylase, Cytosol (DPMVDc)
   (R)-5-Diphosphomevalonate + ATP => ADP + CO2 + Isopentenyl diphosphate + phosphate  (cytosol)
   Genes: 1156431.4.peg.1190

5. Isopentenyl-Diphosphate D-Isomerase (IPDDI), EC 5.3.3.2
   Isopentenyl diphosphate <=> Dimethylallyl diphosphate  (cytosol)
   Genes: 1156431.4.peg.1188

Genes: 1156431.4.peg.1190, 1156431.4.peg.1186, 1156431.4.peg.1188, 1156431.4.peg.1191, 1156431.4.peg.1189